Fischerella-sp-NIES-3754 (paromita98/RECONSTRUCTION-OF-GENOME-SCALE-METABOLIC-MODEL): caffeoylglucarate biosynthesis
Organism: an organism or community that the file does not name
6 reactions.

1. 4-Coumarate:CoA ligase (AMP-forming), EC 6.2.1.12
   ATP + CoA + 4-Coumarate -> PPi + H+ + AMP + 4-Coumaroyl-CoA  (cytosol)

2. Caffeate:CoA ligase (AMP-forming), EC 6.2.1.12
   ATP + CoA + Caffeate -> PPi + H+ + AMP + Caffeoyl-CoA  (cytosol)

3. Ferulate:CoA ligase (AMP-forming), EC 6.2.1.12
   ATP + CoA + Ferulate -> PPi + H+ + AMP + Feruloyl-CoA  (cytosol)

4. Sinapate:CoA ligase (AMP-forming), EC 6.2.1.12
   ATP + CoA + Sinapate -> PPi + H+ + AMP + Sinapoyl-CoA  (cytosol)

5. trans-Cinnamate:CoA ligase (AMP-forming), EC 6.2.1.12
   ATP + CoA + (E)-Cinnamate -> PPi + H+ + AMP + Cinnamoyl-CoA  (cytosol)

6. 4-coumarate:CoA ligase (AMP-forming), EC 6.2.1.12
   ATP + CoA + 5-Hydroxyferulate -> PPi + AMP + 5-Hydroxyferuloyl-CoA  (cytosol)